Retinol metabolism in Lactobacillus gallinarum DSM 10532 = JCM 2011
Subsystem of Lactobacillus gallinarum DSM 10532 = JCM 2011 (Tjmoutinho/Lactobacillus), a genome-scale metabolic model of Lactobacillus gallinarum DSM 10532 = JCM 2011. It holds 4 reactions and 4 genes.
The model file names no subsystems; reactions are grouped by the subsystem or pathway that their identifiers have in BiGG, VMH, KEGG or MetaCyc, so a group may be only a fragment of its pathway.

1. Palmitoyl-CoA:retinol O-acyltransferase (rxn01701_c), EC 2.3.1.76
   Palmitoyl-CoA + Retinol ⇌ CoA + Retinol palmitate  (cytosol)
   Genes: 1423748_._3_._peg_._64

2. Acyl-CoA:retinol O-acyltransferase (rxn06160_c), EC 2.3.1.76
   Retinol + Acyl-CoA ⇌ CoA + H+ + Retinyl ester  (cytosol)
   Genes: 1423748_._3_._peg_._64

3. Retinol:NAD+ oxidoreductase (rxn01530_c), EC 1.1.1.1, 1.1.1.105
   NAD + Retinol ⇌ NADH + H+ + Retinal  (cytosol)
   Genes: 1423748_._3_._peg_._1393 or 1423748_._3_._peg_._1394 or 1423748_._3_._peg_._1773

4. Palmitoyl-CoA:retinol O-acyltransferase (rxn11892_c), EC 2.3.1.76
   Palmitoyl-CoA + 11-cis-Retinol ⇌ CoA + 11-cis-Retinyl palmitate  (cytosol)
   Genes: 1423748_._3_._peg_._64

Genes: 1423748_._3_._peg_._64, 1423748_._3_._peg_._1393, 1423748_._3_._peg_._1394, 1423748_._3_._peg_._1773